Lactobacillus plantarum strain P76 (Tjmoutinho/Lactobacillus): Nicotinate and nicotinamide metabolism
Organism: Lactiplantibacillus plantarum
8 reactions and 9 genes.
The model file names no subsystems; reactions are grouped by the subsystem or pathway that their identifiers have in BiGG, VMH, KEGG or MetaCyc, so a group may be only a fragment of its pathway.

1. Nicotinamide amidohydrolase (rxn00938_c), EC 3.5.1.19, 3.5.1.4
   H2O + Nicotinamide → NH3 + Niacin  (cytosol)
   Genes: 1590_._335_._peg_._1669

2. Nicotinate D-ribonucleotide:diphosphate phosphoribosyltransferase (rxn01265_c), EC 2.4.2.11
   PPi + Nicotinate ribonucleotide ⇌ PRPP + Niacin  (cytosol)
   Genes: 1590_._335_._peg_._2496 or 1590_._335_._peg_._3039

3. Nicotinate-nucleotide:pyrophosphate phosphoribosyltransferase (carboxylating) (rxn02402_c), EC 2.4.2.19
   H+ + PRPP + Quinolinate → CO2 + PPi + Nicotinate ribonucleotide  (cytosol)
   Genes: 1590_._335_._peg_._1602

4. ATP:nicotinamide-nucleotide adenylyltransferase (rxn02155_c), EC 2.7.7.1, 2.7.7.18
   ATP + Nicotinate ribonucleotide ⇌ PPi + Deamido-NAD  (cytosol)
   Genes: 1590_._335_._peg_._34 or 1590_._335_._peg_._34

5. deamido-NAD+:ammonia ligase (AMP-forming) (rxn00138_c), EC 6.3.1.5, 6.3.5.1
   ATP + NH3 + Deamido-NAD → NAD + PPi + AMP + 2 H+  (cytosol)
   Genes: 1590_._335_._peg_._3040

6. ATP:N-ribosylnicotinamide 5'-phosphotransferase (rxn01671_c), EC 2.7.1.22
   ATP + N-Ribosylnicotinamide ⇌ ADP + H+ + Nicotinamide ribonucleotide  (cytosol)
   Genes: 1590_._335_._peg_._1275 or 1590_._335_._peg_._470

7. ATP:nicotinamide-nucleotide adenylyltransferase (rxn00105_c), EC 2.7.7.1, 2.7.7.18
   ATP + Nicotinamide ribonucleotide ⇌ NAD + PPi  (cytosol)
   Genes: 1590_._335_._peg_._34

8. ATP:NAD+ 2'-phosphotransferase (rxn00077_c), EC 2.7.1.23
   ATP + NAD ⇌ NADP + ADP + H+  (cytosol)
   Genes: 1590_._335_._peg_._2982